A KEGG organism pathway
Organism: Bifidobacterium breve ACS-071-V-Sch8b (Prokaryotes > Bacteria > Actinomycetota > Bifidobacterium)
The steps and any description are KEGG's general ones. This genome's genes are matched to them by orthology.

Reaction sequence 1
1. L-Glutamine => Carbamoyl phosphate. 2 ATP + L-Glutamine + HCO3- + H2O <=> 2 ADP + Orthophosphate + L-Glutamate + Carbamoyl phosphate (R00575, EC 6.3.5.5). Catalysed by carbamoyl-phosphate synthase large subunit: carB (HMPREF9228_1237); carbamoyl-phosphate synthase small subunit: carA (HMPREF9228_1238).
2. Carbamoyl phosphate => N-Carbamoyl-L-aspartate. Carbamoyl phosphate + L-Aspartate <=> Orthophosphate + N-Carbamoyl-L-aspartate (R01397, EC 2.1.3.2). Catalysed by aspartate carbamoyltransferase catalytic subunit: pyrB (HMPREF9228_0893); aspartate carbamoyltransferase regulatory subunit: pyrI (HMPREF9228_0892).
3. N-Carbamoyl-L-aspartate => (S)-Dihydroorotate. (S)-Dihydroorotate + H2O <=> N-Carbamoyl-L-aspartate (R01993, EC 3.5.2.3). Catalysed by dihydroorotase: HMPREF9228_0891.
4. (S)-Dihydroorotate => Orotate. (S)-Dihydroorotate + Quinone <=> Orotate + Hydroquinone (R01868, EC 1.3.5.2). Catalysed by dihydroorotate dehydrogenase: HMPREF9228_1408. Alternatively: (S)-Dihydroorotate + NAD+ <=> Orotate + H+ + NADH (R01869, EC 1.3.1.14). Catalysed by dihydroorotate dehydrogenase electron transfer subunit: HMPREF9228_0889; dihydroorotate dehydrogenase (NAD+) catalytic subunit: HMPREF9228_0888.
5. Orotate + 5-Phospho-alpha-D-ribose 1-diphosphate => Orotidine 5'-phosphate. Orotidine 5'-phosphate + Diphosphate <=> Orotate + 5-Phospho-alpha-D-ribose 1-diphosphate (R01870, EC 2.4.2.10). Catalysed by orotate phosphoribosyltransferase: HMPREF9228_0289, pyrE (HMPREF9228_0887).
6. Orotidine 5'-phosphate => UMP. Orotidine 5'-phosphate <=> UMP + CO2 (R00965, EC 4.1.1.23). Catalysed by orotidine-5'-phosphate decarboxylase: pyrF (HMPREF9228_0890), pyrF (HMPREF9228_1236).

Reaction sequence 2
1. L-Aspartate => Iminoaspartate. L-Aspartate + Oxygen <=> Iminoaspartate + Hydrogen peroxide (R00481, EC 1.4.3.16). Catalysed by L-aspartate oxidase: nadB (HMPREF9228_0654).
2. Iminoaspartate => Quinolinate. Quinolinate + 2 H2O + Orthophosphate <=> Iminoaspartate + Glycerone phosphate (R04292, EC 2.5.1.72). Catalysed by quinolinate synthase: nadA (HMPREF9228_0653).
3. Quinolinate => Nicotinate D-ribonucleotide. Nicotinate D-ribonucleotide + Diphosphate + CO2 <=> Quinolinate + 5-Phospho-alpha-D-ribose 1-diphosphate (R03348, EC 2.4.2.19). Catalysed by nicotinate-nucleotide pyrophosphorylase (carboxylating): nadC (HMPREF9228_0655).
4. Nicotinate D-ribonucleotide => Deamino-NAD+. ATP + Nicotinate D-ribonucleotide <=> Diphosphate + Deamino-NAD+ (R03005, EC 2.7.7.18). Catalysed by nicotinate-nucleotide adenylyltransferase: nadD (HMPREF9228_1142).
5. Deamino-NAD+ => NAD+. ATP + Deamino-NAD+ + L-Glutamine + H2O <=> AMP + Diphosphate + NAD+ + L-Glutamate (R00257, EC 6.3.5.1). Catalysed by NAD+ synthase (glutamine-hydrolysing): nadE (HMPREF9228_1067).

Reaction sequence 3 (genes listed for only part of it)
1. IMP => N6-(1,2-Dicarboxyethyl)-AMP. GTP + IMP + L-Aspartate <=> GDP + Orthophosphate + N6-(1,2-Dicarboxyethyl)-AMP (R01135, EC 6.3.4.4). Catalysed by adenylosuccinate synthase: purA (HMPREF9228_0096).
2. N6-(1,2-Dicarboxyethyl)-AMP => AMP. N6-(1,2-Dicarboxyethyl)-AMP <=> Fumarate + AMP (R01083, EC 4.3.2.2). Catalysed by adenylosuccinate lyase: HMPREF9228_0494.
3. AMP => ADP. ATP + AMP <=> 2 ADP (R00127, EC 2.7.4.3). Catalysed by adenylate kinase: HMPREF9228_1674.
4. ADP => ATP. Reaction R00331. No gene is listed for this step.

Reaction sequence 4 (genes listed for only part of it)
1. UMP <=> UDP. ATP + UMP <=> ADP + UDP (R00158, EC 2.7.4.22). Catalysed by uridylate kinase: pyrH (HMPREF9228_0775).
2. UDP <=> UTP. Reaction R00156. No gene is listed for this step.
3. UTP => CTP. ATP + UTP + Ammonia <=> ADP + Orthophosphate + CTP (R00571, EC 6.3.4.2). Catalysed by CTP synthase: pyrG (HMPREF9228_0957). Alternatively: ATP + UTP + L-Glutamine + H2O <=> ADP + Orthophosphate + CTP + L-Glutamate (R00573, EC 6.3.4.2). Catalysed by CTP synthase: pyrG.
4. CTP <=> CDP. Reaction R00570. No gene is listed for this step.

Reaction sequence 5 (genes listed for only part of it)
1. Tetrahydrofolate => 5,10-Methylenetetrahydrofolate. Reaction R00945. No gene is listed for this step.
2. 5,10-Methylenetetrahydrofolate <=> 5,10-Methenyltetrahydrofolate. 5,10-Methylenetetrahydrofolate + NADP+ <=> 5,10-Methenyltetrahydrofolate + NADPH (R01220, EC 1.5.1.5). Catalysed by methylenetetrahydrofolate dehydrogenase (NADP+) / methenyltetrahydrofolate cyclohydrolase: folD (HMPREF9228_1106).
3. 5,10-Methenyltetrahydrofolate <=> 10-Formyltetrahydrofolate. 5,10-Methenyltetrahydrofolate + H2O <=> 10-Formyltetrahydrofolate + H+ (R01655, EC 3.5.4.9). Catalysed by methylenetetrahydrofolate dehydrogenase (NADP+) / methenyltetrahydrofolate cyclohydrolase: folD.
4. 10-Formyltetrahydrofolate => Tetrahydrofolate. Tetrahydrofolate + Formate + ATP <=> ADP + Orthophosphate + 10-Formyltetrahydrofolate (R00943, EC 6.3.4.3). Catalysed by formate--tetrahydrofolate ligase: fhs (HMPREF9228_0200).

Reaction sequence 6 (genes listed for only part of it)
1. Pantothenate => D-4'-Phosphopantothenate. ATP + Pantothenate <=> ADP + D-4'-Phosphopantothenate (R03018, EC 2.7.1.33). Catalysed by type III pantothenate kinase: HMPREF9228_1364.
2. D-4'-Phosphopantothenate => (R)-4'-Phosphopantothenoyl-L-cysteine. Reaction R04230 or R04231. No gene is listed for this step.
3. (R)-4'-Phosphopantothenoyl-L-cysteine => Pantetheine 4'-phosphate. Reaction R03269. No gene is listed for this step.
4. Pantetheine 4'-phosphate => Dephospho-CoA. ATP + Pantetheine 4'-phosphate <=> Diphosphate + Dephospho-CoA (R03035, EC 2.7.7.3). Catalysed by pantetheine-phosphate adenylyltransferase: coaD (HMPREF9228_0409).
5. Dephospho-CoA => CoA. ATP + Dephospho-CoA <=> ADP + CoA (R00130, EC 2.7.1.24). Catalysed by dephospho-CoA kinase: coaE (HMPREF9228_1104).

Further reactions
* Isochorismate => 2-Succinyl-5-enolpyruvyl-6-hydroxy-3-cyclohexene-1-carboxylate. Isochorismate + 2-Oxoglutarate <=> 2-Succinyl-5-enolpyruvyl-6-hydroxy-3-cyclohexene-1-carboxylate + CO2 (R08165, EC 2.2.1.9). Catalysed by 2-succinyl-5-enolpyruvyl-6-hydroxy-3-cyclohexene-1-carboxylate synthase: HMPREF9228_0459.
* L-Glutamate => L-Glutamyl-tRNA(Glu). tRNA(Glu) + L-Glutamate + ATP <=> L-Glutamyl-tRNA(Glu) + Diphosphate + AMP (R05578, EC 6.1.1.17). Catalysed by glutamyl-tRNA synthetase: gltX (HMPREF9228_0208).
* 3-Ketoglutaryl-[acp] methyl ester => 3-Hydroxyglutaryl-[acp] methyl ester. 3-Ketoglutaryl-[acp] methyl ester + NADPH + H+ <=> 3-Hydroxyglutaryl-[acp] methyl ester + NADP+ (R10116, EC 1.1.1.100). Catalysed by 3-oxoacyl-[acyl-carrier protein] reductase: HMPREF9228_0132.
* 3-Ketopimeloyl-[acp] methyl ester => 3-Hydroxypimeloyl-[acp] methyl ester. 3-Ketopimeloyl-[acp] methyl ester + NADPH + H+ <=> 3-Hydroxypimeloyl-[acp] methyl ester + NADP+ (R10120, EC 1.1.1.100). Catalysed by 3-oxoacyl-[acyl-carrier protein] reductase: HMPREF9228_0132.
* Riboflavin => FMN. ATP + Riboflavin <=> ADP + FMN (R00549, EC 2.7.1.26). Catalysed by riboflavin kinase / FMN adenylyltransferase: HMPREF9228_1656.
* FMN => FAD. ATP + FMN <=> Diphosphate + FAD (R00161, EC 2.7.7.2). Catalysed by riboflavin kinase / FMN adenylyltransferase: HMPREF9228_1656.
* 1-Deoxy-D-xylulose 5-phosphate + Iminoglycine + Thiocarboxy-[sulfur-carrier protein] => 2-[(2R,5Z)-2-Carboxy-4-methylthiazol-5(2H)-ylidene]ethyl phosphate. 1-Deoxy-D-xylulose 5-phosphate + Iminoglycine + Thiocarboxy-[sulfur-carrier protein] <=> 2-[(2R,5Z)-2-Carboxy-4-methylthiazol-5(2H)-ylidene]ethyl phosphate + Sulfur-carrier protein + 2 H2O (R10247, EC 2.8.1.10). Catalysed by thiazole synthase: thiG (HMPREF9228_1167).
* Aminoimidazole ribotide => 4-Amino-2-methyl-5-(phosphooxymethyl)pyrimidine. Aminoimidazole ribotide + S-Adenosyl-L-methionine <=> 4-Amino-2-methyl-5-(phosphooxymethyl)pyrimidine + 5'-Deoxyadenosine + L-Methionine + Formate + CO (R03472, EC 4.1.99.17). Catalysed by phosphomethylpyrimidine synthase: thiC (HMPREF9228_0557).
* 4-Amino-2-methyl-5-(phosphooxymethyl)pyrimidine => 4-Amino-5-hydroxymethyl-2-methylpyrimidine diphosphate. ATP + 4-Amino-2-methyl-5-(phosphooxymethyl)pyrimidine <=> ADP + 4-Amino-5-hydroxymethyl-2-methylpyrimidine diphosphate (R04509, EC 2.7.4.7). Catalysed by hydroxymethylpyrimidine/phosphomethylpyrimidine kinase: thiD (HMPREF9228_0555).
* 1,4-Dihydroxy-2-naphthoate + all-trans-Polyprenyl diphosphate => Demethylmenaquinol. all-trans-Polyprenyl diphosphate + 1,4-Dihydroxy-2-naphthoate <=> Demethylmenaquinol + Diphosphate + CO2 (R10757, EC 2.5.1.74). Catalysed by 1,4-dihydroxy-2-naphthoate polyprenyltransferase: menA (HMPREF9228_1625).
* 7,8-Dihydroneopterin => 6-(Hydroxymethyl)-7,8-dihydropterin. 7,8-Dihydroneopterin <=> Glycolaldehyde + 6-(Hydroxymethyl)-7,8-dihydropterin (R03504, EC 4.1.2.25). Catalysed by dihydroneopterin aldolase / 2-amino-4-hydroxy-6-hydroxymethyldihydropteridine diphosphokinase: folK (HMPREF9228_1544).
* 6-(Hydroxymethyl)-7,8-dihydropterin => Dihydropteroate. 6-(Hydroxymethyl)-7,8-dihydropterin + 4-Aminobenzoate <=> Dihydropteroate + H2O (R03066, EC 2.5.1.15). Catalysed by dihydropteroate synthase: folP (HMPREF9228_1545).
* 6-Hydroxymethyl-7,8-dihydropterin diphosphate => Dihydropteroate. 6-Hydroxymethyl-7,8-dihydropterin diphosphate + 4-Aminobenzoate <=> Diphosphate + Dihydropteroate (R03067, EC 2.5.1.15). Catalysed by dihydropteroate synthase: folP.
* Dihydropteroate => Dihydrofolate. ATP + Dihydropteroate + L-Glutamate <=> ADP + Orthophosphate + Dihydrofolate (R02237, EC 6.3.2.12, 6.3.2.17). Catalysed by dihydrofolate synthase / folylpolyglutamate synthase: folC (HMPREF9228_0626).
* Dihydrofolate <=> Tetrahydrofolate. Tetrahydrofolate + NAD+ <=> Dihydrofolate + NADH + H+ (R00936, EC 1.5.1.3). Catalysed by dihydrofolate reductase: folA (HMPREF9228_1613).
* Dihydrofolate <=> Tetrahydrofolate. Tetrahydrofolate + NADP+ <=> Dihydrofolate + NADPH + H+ (R00939, EC 1.5.1.3). Catalysed by dihydrofolate reductase: folA.
* D-Glucose 1-phosphate => UDP-glucose. UTP + D-Glucose 1-phosphate <=> Diphosphate + UDP-glucose (R00289, EC 2.7.7.9). Catalysed by UTP--glucose-1-phosphate uridylyltransferase: HMPREF9228_0831.
* 2-Oxo-3-hydroxy-4-phosphobutanoate <=> O-Phospho-4-hydroxy-L-threonine. O-Phospho-4-hydroxy-L-threonine + 2-Oxoglutarate <=> 2-Oxo-3-hydroxy-4-phosphobutanoate + L-Glutamate (R05085, EC 2.6.1.52). Catalysed by phosphoserine aminotransferase: HMPREF9228_1620.
* Thiamine => Thiamin diphosphate. ATP + Thiamine <=> AMP + Thiamin diphosphate (R00619, EC 2.7.6.2). Catalysed by thiamine pyrophosphokinase: HMPREF9228_0639.
* L-Valine <=> 3-Methyl-2-oxobutanoic acid. L-Valine + 2-Oxoglutarate <=> 3-Methyl-2-oxobutanoic acid + L-Glutamate (R01214, EC 2.6.1.42). Catalysed by branched-chain amino acid aminotransferase: ilvE (HMPREF9228_0935).
* 3-Aminopropanal => beta-Alanine. 3-Aminopropanal + NAD+ + H2O <=> beta-Alanine + NADH + H+ (R00904, EC 1.2.1.3). Catalysed by aldehyde dehydrogenase (NAD+): HMPREF9228_1307.
* L-Glutamate => gamma-L-Glutamyl-L-cysteine. ATP + L-Glutamate + L-Cysteine <=> ADP + Orthophosphate + gamma-L-Glutamyl-L-cysteine (R00894, EC 6.3.2.2). Catalysed by glutamate---cysteine ligase: HMPREF9228_1489.
* D-Ribose 5-phosphate + D-Glyceraldehyde 3-phosphate + L-Glutamine => Pyridoxal phosphate. D-Ribose 5-phosphate + D-Glyceraldehyde 3-phosphate + L-Glutamine <=> Pyridoxal phosphate + L-Glutamate + 3 H2O + Orthophosphate (R10089, EC 4.3.3.6). Catalysed by pyridoxal 5'-phosphate synthase pdxS subunit: HMPREF9228_1349; pyridoxal 5'-phosphate synthase pdxT subunit: pdxT (HMPREF9228_1348).
* Chorismate => 4-Amino-4-deoxychorismate. Chorismate + L-Glutamine <=> 4-Amino-4-deoxychorismate + L-Glutamate (R01716, EC 2.6.1.85). Catalysed by para-aminobenzoate synthetase component II: HMPREF9228_0064.
* GTP => 7,8-Dihydroneopterin 3'-triphosphate. GTP + H2O <=> 7,8-Dihydroneopterin 3'-triphosphate + Formate (R00424, EC 3.5.4.16). Catalysed by GTP cyclohydrolase IA: folE (HMPREF9228_1546).
* NAD+ => NADP+. ATP + NAD+ <=> ADP + NADP+ (R00104, EC 2.7.1.23). Catalysed by NAD+ kinase: HMPREF9228_1154.
* Dihydrofolate <=> Folate. Dihydrofolate + NAD+ <=> Folate + NADH + H+ (R02235, EC 1.5.1.3). Catalysed by dihydrofolate reductase: folA.
* Folate => Tetrahydrofolate. Tetrahydrofolate + 2 NAD+ <=> Folate + 2 NADH + 2 H+ (R00937, EC 1.5.1.3). Catalysed by dihydrofolate reductase: folA.
* Tetrahydrofolate <=> THF-L-glutamate. ATP + Tetrahydrofolate + L-Glutamate <=> ADP + Orthophosphate + THF-L-glutamate (R00942, EC 6.3.2.17). Catalysed by dihydrofolate synthase / folylpolyglutamate synthase: folC.
* Folate => Tetrahydrofolate. Tetrahydrofolate + 2 NADP+ <=> Folate + 2 NADPH + 2 H+ (R00940, EC 1.5.1.3). Catalysed by dihydrofolate reductase: folA.
* Dihydrofolate <=> Folate. Dihydrofolate + NADP+ <=> Folate + NADPH + H+ (R02236, EC 1.5.1.3). Catalysed by dihydrofolate reductase: folA.
* Thiamine => 5-(2-Hydroxyethyl)-4-methylthiazole + 4-Amino-5-hydroxymethyl-2-methylpyrimidine. Thiamine + H2O <=> 4-Amino-5-hydroxymethyl-2-methylpyrimidine + 5-(2-Hydroxyethyl)-4-methylthiazole + H+ (R02133, EC 3.5.99.2). Catalysed by thiaminase (transcriptional activator TenA): HMPREF9228_0903.
* 4-Amino-5-hydroxymethyl-2-methylpyrimidine => 4-Amino-2-methyl-5-(phosphooxymethyl)pyrimidine. ATP + 4-Amino-5-hydroxymethyl-2-methylpyrimidine <=> ADP + 4-Amino-2-methyl-5-(phosphooxymethyl)pyrimidine (R03471, EC 2.7.1.49). Catalysed by hydroxymethylpyrimidine/phosphomethylpyrimidine kinase: thiD.
* 5-(2-Hydroxyethyl)-4-methylthiazole => 4-Methyl-5-(2-phosphooxyethyl)thiazole. ATP + 5-(2-Hydroxyethyl)-4-methylthiazole <=> ADP + 4-Methyl-5-(2-phosphooxyethyl)thiazole (R04448, EC 2.7.1.50). Catalysed by hydroxyethylthiazole kinase: HMPREF9228_0558.
* Enzyme N6-(dihydrolipoyl)lysine <=> Enzyme N6-(lipoyl)lysine. Enzyme N6-(dihydrolipoyl)lysine + NAD+ <=> Enzyme N6-(lipoyl)lysine + NADH + H+ (R07618, EC 1.8.1.4). Catalysed by dihydrolipoyl dehydrogenase: HMPREF9228_1194.
* Pyridoxal <=> Pyridoxal phosphate. ATP + Pyridoxal <=> ADP + Pyridoxal phosphate (R00174, EC 2.7.1.35). Catalysed by pyridoxine kinase: HMPREF9228_1043.
* L-Methionine => S-Adenosyl-L-methionine. Orthophosphate + Diphosphate + S-Adenosyl-L-methionine <=> ATP + L-Methionine + H2O (R00177, EC 2.5.1.6). Catalysed by S-adenosylmethionine synthetase: metK (HMPREF9228_0472).
* Nicotinamide => Nicotinate. Nicotinamide + H2O <=> Nicotinate + Ammonia (R01268, EC 3.5.1.19). Catalysed by nicotinamidase/pyrazinamidase: HMPREF9228_0987.
* Nicotinate => Nicotinate D-ribonucleotide. Nicotinate D-ribonucleotide + Diphosphate + ADP + Orthophosphate <=> Nicotinate + 5-Phospho-alpha-D-ribose 1-diphosphate + ATP + H2O + H+ (R01724, EC 6.3.4.21). Catalysed by nicotinate phosphoribosyltransferase: pncB (HMPREF9228_0414).
* Pyridoxine <=> Pyridoxine phosphate. ATP + Pyridoxine <=> ADP + Pyridoxine phosphate (R01909, EC 2.7.1.35). Catalysed by pyridoxine kinase: HMPREF9228_1043.
* L-Cysteine => [Enzyme]-S-sulfanylcysteine. [Enzyme]-cysteine + L-Cysteine <=> [Enzyme]-S-sulfanylcysteine + L-Alanine (R07460, EC 2.8.1.7). Catalysed by cysteine desulfurase: HMPREF9228_0656.
* Octanoic acid => [Lipoyl-carrier protein E2]-N6-octanoyl-L-lysine. ATP + Octanoic acid + Lipoyl-carrier protein E2 <=> [Lipoyl-carrier protein E2]-N6-octanoyl-L-lysine + AMP + Diphosphate (R12429, EC 6.3.1.20). Catalysed by lipoate---protein ligase: HMPREF9228_1412.
* 7,8-Dihydrobiopterin => Tetrahydrobiopterin. Tetrahydrobiopterin + NADP+ <=> 7,8-Dihydrobiopterin + NADPH + H+ (R11765, EC 1.5.1.3). Catalysed by dihydrofolate reductase: folA.
* THF-polyglutamate <=> THF-polyglutamate. ATP + THF-polyglutamate(n) + L-Glutamate <=> ADP + Orthophosphate + THF-polyglutamate(n+1) (R04241, EC 6.3.2.17). Catalysed by dihydrofolate synthase / folylpolyglutamate synthase: folC.

The pathway described above: Biosynthesis of cofactors - Bifidobacterium breve ACS-071-V-Sch8b
KEGG pathway bbv01240
Class: Pathway map

Modules complete in this genome
* De novo pyrimidine biosynthesis, glutamine (+ PRPP) => UMP (M00051)
* NAD biosynthesis, aspartate => quinolinate => NAD (M00115)
* Pyridoxal phosphate biosynthesis, R5P + glyceraldehyde-3P + glutamine => pyridoxal-P (M00916)
